One subsystem of EMBL GEMs Solobacterium moorei DSM 22971, a genome-scale metabolic model of Solobacterium moorei DSM 22971: 3 reactions and 3 genes.
The model file names no subsystems; reactions are grouped by the subsystem or pathway that their identifiers have in BiGG, VMH, KEGG or MetaCyc, so a group may be only a fragment of its pathway.

1. Chorismate mutase, EC 5.4.99.5
   Chorismate => Prephenate  (cytosol)
   Genes: RGT18_RS12675 or RGT18_RS01495

2. Prephenate dehydratase, EC 4.2.1.91
   H+ + Prephenate => CO2 + H2O + Phenylpyruvate  (cytosol)
   Genes: RGT18_RS12675

3. Phenylalanine transaminase, EC 2.6.1.9
   2-Oxoglutarate + L-Phenylalanine <=> L-Glutamate + Phenylpyruvate  (cytosol)
   Genes: RGT18_RS01430

Genes: RGT18_RS12675, RGT18_RS01495, RGT18_RS01430

Subsystem: Tyrosine, Tryptophan, and Phenylalanine Metabolism